One subsystem of GCA_900106755.1 (dienerlab/2026_strain_course), a genome-scale metabolic model of an organism or community that the file does not name: 8 reactions and 6 genes.

1. L-Aspartate:2-oxoglutarate aminotransferase, EC 2.6.1.1, 2.6.1.57, 2.6.1.27
   2-Oxoglutarate + L-Aspartate ⇌ L-Glutamate + Oxaloacetate  (cytosol)
   Genes: FNNN01000009_1_19 or FNNN01000012_1_46 or FNNN01000016_1_29 or FNNN01000024_1_76
   KEGG R00355; MetaNetX MNXR96079

2. L-Phenylalanine:2-oxoglutarate aminotransferase, EC 2.6.1.1, 2.6.1.57, 2.6.1.27
   2-Oxoglutarate + L-Phenylalanine ⇌ L-Glutamate + Phenylpyruvate  (cytosol)
   Genes: FNNN01000009_1_19 or FNNN01000012_1_46 or FNNN01000016_1_29 or FNNN01000024_1_76
   MetaNetX MNXR102631

3. L-Tyrosine:2-oxoglutarate aminotransferase, EC 2.6.1.1, 2.6.1.57, 2.6.1.27
   2-Oxoglutarate + L-Tyrosine ⇌ L-Glutamate + p-hydroxyphenylpyruvate  (cytosol)
   Genes: FNNN01000009_1_19 or FNNN01000012_1_46 or FNNN01000016_1_29 or FNNN01000024_1_76
   KEGG R00734; MetaNetX MNXR105000

4. L-Cysteine:2-oxoglutarate aminotransferase, EC 2.6.1.1, 2.6.1.57, 2.6.1.27
   2-Oxoglutarate + L-Cysteine ⇌ L-Glutamate + Mercaptopyruvate  (cytosol)
   Genes: FNNN01000009_1_19 or FNNN01000012_1_46 or FNNN01000016_1_29 or FNNN01000024_1_76
   KEGG R00895, R00896; MetaNetX MNXR96990

5. L-Cysteate:2-oxoglutarate aminotransferase, EC 2.6.1.1, 2.6.1.57, 2.6.1.27
   2-Oxoglutarate + L-Cysteate ⇌ L-Glutamate + 3-Sulfopyruvate  (cytosol)
   Genes: FNNN01000009_1_19 or FNNN01000012_1_46 or FNNN01000016_1_29 or FNNN01000024_1_76
   KEGG R02433; MetaNetX MNXR95161

6. 3-Sulfino-L-alanine:2-oxoglutarate aminotransferase, EC 2.6.1.1, 2.6.1.57, 2.6.1.27
   2-Oxoglutarate + 3-Sulfinoalanine ⇌ L-Glutamate + 3-Sulfinopyruvate  (cytosol)
   Genes: FNNN01000009_1_19 or FNNN01000012_1_46 or FNNN01000016_1_29 or FNNN01000024_1_76
   KEGG R02619; MetaNetX MNXR107620

7. L-erythro-4-Hydroxyglutamate:2-oxoglutarate aminotransferase, EC 2.6.1.1, 2.6.1.57, 2.6.1.27
   2-Oxoglutarate + (2S,4R)-2-amino-4-hydroxypentanedioate ⇌ L-Glutamate + (2R)-2-hydroxy-4-oxopentanedioate  (cytosol)
   Genes: FNNN01000009_1_19 or FNNN01000012_1_46 or FNNN01000016_1_29 or FNNN01000024_1_76

8. L-Aspartate ammonia-lyase, EC 4.3.1.1
   L-Aspartate → NH3 + Fumarate  (cytosol)
   Genes: FNNN01000013_1_119 or FNNN01000020_1_85
   KEGG R00490; MetaNetX MNXR96099

Subsystem: L-glutamate degradation II